ecModel (SysBioChalmers/EnzymeConstrained_humanModels): Thiamine metabolism
Organism: Homo sapiens
5 reactions and 3 genes.

- ATP [cytosol] + thiamin [cytosol] + 0.0040258 prot_Q9H3S4 [extracellular] => AMP [cytosol] + H+ [cytosol] + thiamin-PP [cytosol]. (No1), encoded by TPK1.
- ATP [cytosol] + thiamin-PP [cytosol] + 0.0040258 prot_Q9H3S4 [extracellular] => ADP [cytosol] + thiamin-PPP [cytosol]. (No1), encoded by TPK1.
- H2O [cytosol] + thiamin-PPP [cytosol] + 1.1574e-06 prot_Q9BU02 [extracellular] => H+ [cytosol] + Pi [cytosol] + thiamin-PP [cytosol]. (No1), encoded by THTPA.
- H2O [cytosol] + thiamin-PP [cytosol] + 0.0323 prot_Q9BSD7 [extracellular] => H+ [cytosol] + Pi [cytosol] + thiamin-P [cytosol]. (No1), encoded by NTPCR.
- H2O [mitochondria] + thiamin-PP [mitochondria] + 0.0323 prot_Q9BSD7 [extracellular] => H+ [mitochondria] + Pi [mitochondria] + thiamin-P [mitochondria]. (No1), encoded by NTPCR.